One subsystem of blankName (saracardoso/Metabolic_Models), a genome-scale metabolic model of Homo sapiens: 20 reactions and 15 genes.

reaction | equation | compartment | EC | gene rule | PMID
MAR02190 | H+ + malonyl-CoA + palmitoyl-CoA -> 3-oxooctadecanoyl-CoA + CO2 + CoA | cytosol | 2.3.1.199 | ELOVL5 or ELOVL1 or ELOVL4 or ELOVL3 or ELOVL7 or ELOVL6 or ELOVL2 | 16564093, 19505953, 17583696, 12032166, 11567032
MAR02191 | 3-oxooctadecanoyl-CoA + H+ + NADPH -> 3-hydroxyoctadecanoyl-CoA + NADP+ | cytosol | 1.1.1.330 | HSD17B12 | 10479480, 12482854
MAR02193 | 3-hydroxyoctadecanoyl-CoA -> (2E)-octadecenoyl-CoA + H2O | cytosol | 4.2.1.134 | HACD3 or HIGD2A or HACD1 or HACD4 or HACD2 | 16564093, 4379659
MAR02194 | (2E)-octadecenoyl-CoA + H+ + NADPH -> NADP+ + stearoyl-CoA | cytosol | 1.3.1.93 | TECR or TECRL | 12482854, 10479480
MAR02201 | H+ + malonyl-CoA + stearoyl-CoA -> 3-oxoeicosanoyl-CoA + CO2 + CoA | cytosol | 2.3.1.199 | ELOVL5 or ELOVL1 or ELOVL4 or ELOVL3 or ELOVL7 or ELOVL6 or ELOVL2 | 10479480
MAR02202 | 3-oxoeicosanoyl-CoA + H+ + NADPH -> 3-hydroxyeicosanoyl-CoA + NADP+ | cytosol | 1.1.1.330 | HSD17B12 | 10479480
MAR02203 | 3-hydroxyeicosanoyl-CoA -> (2E)-eicosenoyl-CoA + H2O | cytosol | 4.2.1.134 | HACD3 or HIGD2A or HACD1 or HACD4 or HACD2 | 10479480
MAR02204 | (2E)-eicosenoyl-CoA + H+ + NADPH -> eicosanoyl-CoA + NADP+ | cytosol | 1.3.1.93 | TECR or TECRL | 10479480
MAR02205 | eicosanoyl-CoA + H+ + malonyl-CoA -> 3-oxodocosanoyl-CoA + CO2 + CoA | cytosol | 2.3.1.199 | ELOVL5 or ELOVL1 or ELOVL4 or ELOVL3 or ELOVL7 or ELOVL6 or ELOVL2 | 10479480, 19826053
MAR02208 | 3-oxodocosanoyl-CoA + H+ + NADPH -> 3-hydroxydocosanoyl-CoA + NADP+ | cytosol | 1.1.1.330 | HSD17B12 | 10479480
MAR02209 | 3-hydroxydocosanoyl-CoA -> (2E)-docosenoyl-CoA + H2O | cytosol | 4.2.1.134 | HACD3 or HIGD2A or HACD1 or HACD4 or HACD2 | 10479480
MAR02210 | (2E)-docosenoyl-CoA + H+ + NADPH -> docosanoyl-CoA + NADP+ | cytosol | 1.3.1.93 | TECR or TECRL | 10479480
MAR02211 | docosanoyl-CoA + H+ + malonyl-CoA -> 3-oxotetracosanoyl-CoA + CO2 + CoA | cytosol | 2.3.1.199 | ELOVL5 or ELOVL1 or ELOVL4 or ELOVL3 or ELOVL7 or ELOVL6 or ELOVL2 | 10479480
MAR02212 | 3-oxotetracosanoyl-CoA + H+ + NADPH -> 3-hydroxytetracosanoyl-CoA + NADP+ | cytosol | 1.1.1.330 | HSD17B12 | 10479480
MAR02213 | 3-hydroxytetracosanoyl-CoA -> (2E)-tetracosenoyl-CoA + H2O | cytosol | 4.2.1.134 | HACD3 or HIGD2A or HACD1 or HACD4 or HACD2 | 10479480
MAR02214 | (2E)-tetracosenoyl-CoA + H+ + NADPH -> NADP+ + tetracosanoyl-CoA | cytosol | 1.3.1.93 | TECR or TECRL | 10479480
MAR02215 | H+ + malonyl-CoA + tetracosanoyl-CoA -> 3-oxohexacosanoyl-CoA + CO2 + CoA | cytosol | 2.3.1.199 | ELOVL5 or ELOVL1 or ELOVL4 or ELOVL3 or ELOVL7 or ELOVL6 or ELOVL2 | 18728184, 16036915
MAR02217 | 3-oxohexacosanoyl-CoA + H+ + NADPH -> 3-hydroxyhexacosanoyl-CoA + NADP+ | cytosol | 1.1.1.330 | HSD17B12 | -
MAR02218 | 3-hydroxyhexacosanoyl-CoA -> (2E)-hexacosenoyl-CoA + H2O | cytosol | 4.2.1.134 | HACD3 or HIGD2A or HACD1 or HACD4 or HACD2 | -
MAR02219 | (2E)-hexacosenoyl-CoA + H+ + NADPH -> hexacosanoyl-CoA + NADP+ | cytosol | 1.3.1.93 | TECR or TECRL | -

Genes: ELOVL5, ELOVL1, ELOVL4, ELOVL3, ELOVL7, ELOVL6, ELOVL2, HSD17B12, HACD3, HIGD2A, HACD1, HACD4, HACD2, TECR, TECRL

Subsystem: Fatty acid elongation (even-chain)